Histidine Biosynthesis in Staphylococcus aureus subsp. aureus MRSA252
Subsystem of Staphylococcus_aureus_subsp._aureus_MRSA252_SEED_model (yw595/SEED), a genome-scale metabolic model of Staphylococcus aureus subsp. aureus MRSA252. It holds 8 reactions and 9 genes.

1. L-Histidinol:NAD+ oxidoreductase, EC 1.1.1.23
   NAD + L-Histidinol <=> NADH + H+ + L-Histidinal  (cytosol)
   Genes: peg.2613

2. L-Histidinal:NAD+ oxidoreductase, EC 1.1.1.23
   H2O + NAD + L-Histidinal <=> NADH + 2 H+ + L-Histidine  (cytosol)
   Genes: peg.2613

3. D-erythro-1-(Imidazol-4-yl)glycerol 3-phosphate hydro-lyase, EC 4.2.1.19
   D-erythro-imidazol-glycerol-phosphate => H2O + imidazole acetol-phosphate  (cytosol)
   Genes: peg.2611

4. 5-Amino-2-oxopentanoate:2-oxoglutarate aminotransferase, EC 2.6.1.9
   2-Oxoglutarate + L-histidinol-phosphate <=> L-Glutamate + imidazole acetol-phosphate  (cytosol)
   Genes: peg.2612 and peg.723

5. Imidazole-glycerol-3-phosphate synthase, EC 2.4.2.-, 4.1.3.-, 4.3.2.10
   L-Glutamate + H+ + D-erythro-imidazol-glycerol-phosphate + AICAR <=> L-Glutamine + phosphoribulosylformimino-AICAR-phosphate  (cytosol)
   Genes: peg.2608 and peg.2610 and peg.2608

6. 1-(5-Phospho-D-ribosyl)-ATP:pyrophosphate phosphoribosyl-transferase, EC 2.4.2.17
   ATP + PRPP => PPi + Phosphoribosyl-ATP  (cytosol)
   Genes: peg.2614 and peg.2614 and peg.2615

7. Phosphoribosyl-ATP pyrophosphohydrolase, EC 3.6.1.31
   H2O + Phosphoribosyl-ATP => PPi + Phosphoribosyl-AMP  (cytosol)
   Genes: peg.2607

8. 1-(5-phospho-D-ribosyl)-AMP 1,6-hydrolase, EC 3.5.4.19
   H2O + Phosphoribosyl-AMP <=> phosphoribosylformiminoaicar-phosphate  (cytosol)
   Genes: peg.2607